One subsystem of 3B05 (sirno/niche_expansion_data), a genome-scale metabolic model of an organism or community that the file does not name: 15 reactions and 5 genes.
The model file names no subsystems; reactions are grouped by the subsystem or pathway that their identifiers have in BiGG, VMH, KEGG or MetaCyc, so a group may be only a fragment of its pathway.

reaction | equation | compartment | EC | gene rule | PMID
PLCD | H2O + Phosphatidyl 1D myo inositol => 1,2-Diacyl-sn-glycerol (dihexadecanoyl, n-C16:0) + H+ + 1D-myo-Inositol 1-phosphate | cytosol | - | - | -
PLIPA1E160 | H2O + Phosphatidylethanolamine (dihexadecanoyl, n-C16:0) => 2-Acyl-sn-glycero-3-phosphoethanolamine (n-C16:0) + H+ + Hexadecanoate (n-C16:0) | cytosol | 3.1.1.32 | - | -
Fatty acid oxidation (n-C16:0) | ATP + 8 CoA + 7 FAD + 7 H2O + Hexadecanoate (n-C16:0) + 7 NAD+ => 8 Acetyl-CoA + AMP + 7 FADH2 + 7 H+ + 7 NADH + Diphosphate | cytosol | - | SEED_fig_75687_3_peg_1677 and SEED_fig_75687_3_peg_1886 and SEED_fig_75687_3_peg_1938 | -
Fatty acid synthase  n C80   lumped reaction | Acetyl-CoA + 8 H+ + 3 Malonyl-CoA + 6 NADPH => 3 CO2 + 4 CoA + 2 H2O + 6 NADP+ + Octanoate (n-C8:0) | cytosol | 2.3.1.85 | SEED_fig_75687_3_peg_2818 | -
Fatty acid synthase  n C100 | 3 H+ + Malonyl-CoA + 2 NADPH + Octanoate (n-C8:0) => CO2 + CoA + Decanoate (n-C10:0) + H2O + 2 NADP+ | cytosol | 2.3.1.85 | SEED_fig_75687_3_peg_2818 | -
Fatty acid synthase  n C120 | Decanoate (n-C10:0) + 3 H+ + Malonyl-CoA + 2 NADPH => CO2 + CoA + Dodecanoate (n-C12:0) + H2O + 2 NADP+ | cytosol | 2.3.1.85 | SEED_fig_75687_3_peg_2818 | -
Fatty acid synthase  n C140 | Dodecanoate (n-C12:0) + 3 H+ + Malonyl-CoA + 2 NADPH => CO2 + CoA + H2O + 2 NADP+ + Tetradecanoate (n-C14:0) | cytosol | 2.3.1.85 | SEED_fig_75687_3_peg_2818 or SEED_fig_75687_3_peg_796 | -
Fatty acid oxidation (tetradecanoate) | ATP + 7 CoA + 6 FAD + 6 H2O + 6 NAD+ + Tetradecanoate (n-C14:0) => 7 Acetyl-CoA + AMP + 6 FADH2 + 6 H+ + 6 NADH + Diphosphate | cytosol | - | SEED_fig_75687_3_peg_1677 and SEED_fig_75687_3_peg_1886 and SEED_fig_75687_3_peg_1938 | -
Fatty acid synthase  n C160 | 3 H+ + Malonyl-CoA + 2 NADPH + Tetradecanoate (n-C14:0) => CO2 + CoA + H2O + Hexadecanoate (n-C16:0) + 2 NADP+ | cytosol | 2.3.1.85 | SEED_fig_75687_3_peg_2818 | -
Fatty acid synthase  n C180 | 3 H+ + Hexadecanoate (n-C16:0) + Malonyl-CoA + 2 NADPH => CO2 + CoA + H2O + 2 NADP+ + Octadecanoate (n-C18:0) | cytosol | 2.3.1.85 | SEED_fig_75687_3_peg_2818 | -
Fatty acid oxidation (octadecanoate) | ATP + 9 CoA + 8 FAD + 8 H2O + 8 NAD+ + Octadecanoate (n-C18:0) => 9 Acetyl-CoA + AMP + 8 FADH2 + 8 H+ + 8 NADH + Diphosphate | cytosol | - | SEED_fig_75687_3_peg_1677 and SEED_fig_75687_3_peg_1886 and SEED_fig_75687_3_peg_1938 | -
FAS200 | 3 H+ + Malonyl-CoA + 2 NADPH + Octadecanoate (n-C18:0) => CO2 + CoA + H2O + 2 NADP+ + Arachidic acid | cytosol | - | SEED_fig_75687_3_peg_2818 | -
Fatty acid synthase  n C181 | 4 H+ + Hexadecanoate (n-C16:0) + Malonyl-CoA + 3 NADPH + O2 => CO2 + CoA + 3 H2O + 3 NADP+ + Octadecenoate (n-C18:1) | cytosol | - | SEED_fig_75687_3_peg_2818 | -
Fatty acid synthase  n C161 | 4 H+ + Malonyl-CoA + 3 NADPH + O2 + Tetradecanoate (n-C14:0) => CO2 + CoA + 3 H2O + Hexadecenoate (n-C16:1) + 3 NADP+ | cytosol | - | SEED_fig_75687_3_peg_2818 | -
PLIPA1E180 | H2O + Phosphatidylethanolamine (dioctadecanoyl, n-C18:0) => 2-Acyl-sn-glycero-3-phosphoethanolamine (n-C18:0) + H+ + Octadecanoate (n-C18:0) | cytosol | 3.1.1.32 | - | -

Subsystem: Fatty Acid Metabolism